A KEGG organism pathway
Organism: Microbacterium sp. J1-1 (Prokaryotes > Bacteria > Actinomycetota > Microbacterium)
The steps and any description are KEGG's general ones. This genome's genes are matched to them by orthology.
Only part of this genome's gene assignments is listed here.

Reaction sequence 1 (genes listed for only part of it):
Step 1: 3-Methyl-2-oxobutanoic acid + Acetyl-CoA => alpha-Isopropylmalate. alpha-Isopropylmalate + CoA <=> Acetyl-CoA + 3-Methyl-2-oxobutanoic acid + H2O (R01213, EC 2.3.3.13). Catalysed by 2-isopropylmalate synthase: leuA (LRQ07_09790).
Step 2: alpha-Isopropylmalate => (2R,3S)-3-Isopropylmalate. alpha-Isopropylmalate <=> 2-Isopropylmaleate + H2O (R03968, EC 4.2.1.33). Catalysed by 3-isopropylmalate/(R)-2-methylmalate dehydratase small subunit: leuD (LRQ07_07955). Then: (2R,3S)-3-Isopropylmalate <=> 2-Isopropylmaleate + H2O (R04001, EC 4.2.1.33). Catalysed by 3-isopropylmalate/(R)-2-methylmalate dehydratase small subunit: leuD.
Step 3: (2R,3S)-3-Isopropylmalate => 4-Methyl-2-oxopentanoate. Reaction R04426 then R01652.

Further reactions:
* Pyruvate => (S)-2-Acetolactate. (S)-2-Acetolactate + CO2 <=> 2 Pyruvate (R00226, EC 2.2.1.6). Catalysed by acetolactate synthase I/III small subunit: ilvN (LRQ07_07735).
* (S)-2-Acetolactate <=> 3-Hydroxy-3-methyl-2-oxobutanoic acid (R05071, EC 1.1.1.86). Catalysed by ketol-acid reductoisomerase: ilvC (LRQ07_07740).
* 3-Hydroxy-3-methyl-2-oxobutanoic acid => (R)-2,3-Dihydroxy-3-methylbutanoate. (R)-2,3-Dihydroxy-3-methylbutanoate + NADP+ <=> 3-Hydroxy-3-methyl-2-oxobutanoic acid + NADPH + H+ (R04440, EC 1.1.1.86). Catalysed by ketol-acid reductoisomerase: ilvC.
* 2-Oxobutanoate => (S)-2-Aceto-2-hydroxybutanoate. Pyruvate + 2-Oxobutanoate <=> (S)-2-Aceto-2-hydroxybutanoate + CO2 (R08648, EC 2.2.1.6). Catalysed by acetolactate synthase I/III small subunit: ilvN.
* (S)-2-Aceto-2-hydroxybutanoate <=> (R)-3-Hydroxy-3-methyl-2-oxopentanoate (R05069, EC 1.1.1.86). Catalysed by ketol-acid reductoisomerase: ilvC.
* (R)-3-Hydroxy-3-methyl-2-oxopentanoate => (R)-2,3-Dihydroxy-3-methylpentanoate. (R)-2,3-Dihydroxy-3-methylpentanoate + NADP+ <=> (R)-3-Hydroxy-3-methyl-2-oxopentanoate + NADPH + H+ (R05068, EC 1.1.1.86). Catalysed by ketol-acid reductoisomerase: ilvC.
* N-Acetyl-L-glutamate => N-Acetyl-L-glutamate 5-phosphate. ATP + N-Acetyl-L-glutamate <=> ADP + N-Acetyl-L-glutamate 5-phosphate (R02649, EC 2.7.2.8). Catalysed by acetylglutamate kinase: argB (LRQ07_11525).
* N-Acetyl-L-glutamate 5-phosphate => N-Acetyl-L-glutamate 5-semialdehyde. N-Acetyl-L-glutamate 5-semialdehyde + Orthophosphate + NADP+ <=> N-Acetyl-L-glutamate 5-phosphate + NADPH + H+ (R03443, EC 1.2.1.38). Catalysed by N-acetyl-gamma-glutamyl-phosphate reductase: argC (LRQ07_11535).
* (R)-2-Methylmalate => 2-Methylmaleate. (R)-2-Methylmalate <=> 2-Methylmaleate + H2O (R03896, EC 4.2.1.35). Catalysed by 3-isopropylmalate/(R)-2-methylmalate dehydratase small subunit: leuD.
* 2-Methylmaleate => D-erythro-3-Methylmalate. 2-Methylmaleate + H2O <=> D-erythro-3-Methylmalate (R03898, EC 4.2.1.35). Catalysed by 3-isopropylmalate/(R)-2-methylmalate dehydratase small subunit: leuD.
* L-Aspartate => 4-Phospho-L-aspartate. ATP + L-Aspartate <=> ADP + 4-Phospho-L-aspartate (R00480, EC 2.7.2.4). Catalysed by aspartate kinase: LRQ07_13185.
* 2-Oxoglutarate <=> L-Glutamate. L-Alanine + 2-Oxoglutarate <=> Pyruvate + L-Glutamate (R00258, EC 2.6.1.2). Catalysed by alanine-synthesizing transaminase: LRQ07_06665.
* 2-Oxoglutarate => Succinyl-CoA. 2-Oxoglutarate + CoA + NAD+ <=> Succinyl-CoA + CO2 + NADH + H+ (R08549, EC 1.2.1.105). Catalysed by dihydrolipoyl dehydrogenase: lpdA (LRQ07_09345), lpdA (LRQ07_10705); multifunctional 2-oxoglutarate metabolism enzyme: LRQ07_06740.
* 2-Oxoadipate => Glutaryl-CoA. 2-Oxoadipate + CoA + NAD+ <=> Glutaryl-CoA + CO2 + NADH + H+ (R01933, EC 1.2.1.-). Catalysed by dihydrolipoyl dehydrogenase: lpdA.
* Pyruvate => Acetyl-CoA. Pyruvate + CoA + NAD+ <=> Acetyl-CoA + CO2 + NADH + H+ (R00209, EC 1.2.1.104). Catalysed by pyruvate dehydrogenase E1 component: aceE (LRQ07_09480); dihydrolipoyl dehydrogenase: lpdA; pyruvate dehydrogenase E2 component (dihydrolipoyllysine-residue acetyltransferase): sucB (LRQ07_09350).
* 3-Methyl-2-oxobutanoic acid => 2-Methylpropanoyl-CoA. 3-Methyl-2-oxobutanoic acid + CoA + NAD+ <=> 2-Methylpropanoyl-CoA + CO2 + NADH + H+ (R01210, EC 1.2.1.25). Catalysed by 2-oxoisovalerate dehydrogenase E1 component subunit alpha: LRQ07_17140; dihydrolipoyl dehydrogenase: lpdA.
* (S)-3-Methyl-2-oxopentanoic acid => (S)-2-Methylbutanoyl-CoA. (S)-3-Methyl-2-oxopentanoic acid + CoA + NAD+ <=> (S)-2-Methylbutanoyl-CoA + CO2 + NADH + H+ (R03171, EC 1.2.1.25). Catalysed by 2-oxoisovalerate dehydrogenase E1 component subunit alpha: LRQ07_17140; dihydrolipoyl dehydrogenase: lpdA.
* alpha-Isopropylmalate => (2R,3S)-3-Isopropylmalate. (2R,3S)-3-Isopropylmalate <=> alpha-Isopropylmalate (R10170, EC 4.2.1.33). Catalysed by 3-isopropylmalate/(R)-2-methylmalate dehydratase small subunit: leuD.
* 4-Methyl-2-oxopentanoate => 3-Methylbutanoyl-CoA. 4-Methyl-2-oxopentanoate + CoA + NAD+ <=> 3-Methylbutanoyl-CoA + CO2 + NADH + H+ (R01651, EC 1.2.1.25). Catalysed by 2-oxoisovalerate dehydrogenase E1 component subunit alpha: LRQ07_17140; dihydrolipoyl dehydrogenase: lpdA.

The pathway described above: 2-Oxocarboxylic acid metabolism - Microbacterium sp. J1-1
KEGG pathway micj01210
Class: Pathway map

Modules complete in this genome:
* Citrate cycle, second carbon oxidation, 2-oxoglutarate => oxaloacetate (M00011)
* Leucine biosynthesis, 2-oxoisovalerate => 2-oxoisocaproate (M00432)
* Pyruvate oxidation, pyruvate => acetyl-CoA (M00307)
